ecModel_batch (SysBioChalmers/EnzymeConstrained_humanModels): Cholesterol biosynthesis 1 (Bloch pathway)
Organism: Homo sapiens
44 reactions and 18 genes.

- 2 H+ [cytosol] + HMG-CoA [cytosol] + 2 NADPH [cytosol] + 0.012077 prot_P04035 [extracellular] => (R)-mevalonate [cytosol] + CoA [cytosol] + 2 NADP+ [cytosol]. (No1), encoded by HMGCR.
- (R)-mevalonate [cytosol] + ATP [cytosol] + 1.2684e-05 prot_Q03426 [extracellular] => (R)-5-phosphomevalonate [cytosol] + ADP [cytosol] + H+ [cytosol]. (No1), encoded by MVK.
- (R)-5-phosphomevalonate [cytosol] + ATP [cytosol] + 8.1699e-05 prot_Q15126 [extracellular] => (R)-5-diphosphomevalonate [cytosol] + ADP [cytosol]. (reversible) (No1), encoded by PMVK.
- (R)-5-diphosphomevalonate [cytosol] + ADP [cytosol] + 7.1225e-05 prot_Q15126 [extracellular] => (R)-5-phosphomevalonate [cytosol] + ATP [cytosol]. (No1), encoded by PMVK.
- isopentenyl-pPP [cytosol] + 0.00052809 prot_Q13907 [extracellular] => dimethylallyl-PP [cytosol]. (No1), encoded by IDI1.
- PPi [cytosol] + presqualene-PP [cytosol] + 8.4175e-05 prot_P37268 [extracellular] => 2 farnesyl-PP [cytosol]. (No1), encoded by FDFT1.
- 2 farnesyl-PP [cytosol] + 8.4175e-05 prot_P37268 [extracellular] => PPi [cytosol] + presqualene-PP [cytosol]. (reversible) (No1), encoded by FDFT1.
- H+ [cytosol] + NADPH [cytosol] + presqualene-PP [cytosol] + 0.00058113 prot_P37268 [extracellular] => NADP+ [cytosol] + PPi [cytosol] + squalene [cytosol]. (No1), encoded by FDFT1.
- H+ [cytosol] + NADPH [cytosol] + O2 [cytosol] + squalene [cytosol] + 0.015179 prot_Q14534 [extracellular] => H2O [cytosol] + NADP+ [cytosol] + squalene 2,3-oxide [cytosol]. (No1), encoded by SQLE.
- squalene 2,3-oxide [cytosol] + 6.8144e-05 prot_P48449 [extracellular] => lanosterol [cytosol]. (No1), encoded by LSS.
- H+ [cytosol] + lanosterol [cytosol] + NADPH [cytosol] + O2 [cytosol] + 0.044092 prot_Q16850 [extracellular] => 4,4-dimethyl-14alpha-hydroxymethyl-5alpha-cholesta-8,24-dien-3beta-ol [cytosol] + H2O [cytosol] + NADP+ [cytosol]. (No1), encoded by CYP51A1.
- 4,4-dimethyl-14alpha-hydroxymethyl-5alpha-cholesta-8,24-dien-3beta-ol [cytosol] + H+ [cytosol] + NADPH [cytosol] + O2 [cytosol] + 0.044092 prot_Q16850 [extracellular] => 4,4-dimethyl-14alpha-formyl-5alpha-cholesta-8,24-dien-3beta-ol [cytosol] + 2 H2O [cytosol] + NADP+ [cytosol]. (No1), encoded by CYP51A1.
- 4,4-dimethyl-14alpha-formyl-5alpha-cholesta-8,24-dien-3beta-ol [cytosol] + NADPH [cytosol] + O2 [cytosol] + 0.044092 prot_Q16850 [extracellular] => 4,4-dimethyl-5alpha-cholesta-8,14,24-trien-3beta-ol [cytosol] + formate [cytosol] + H2O [cytosol] + NADP+ [cytosol]. (No1), encoded by CYP51A1.
- 4,4-dimethyl-5alpha-cholesta-8,14,24-trien-3beta-ol + H+ + NADPH => pmet_HMR_1484 in the cytosol. (arm), encoded by LBR or TM7SF2.
- pmet_HMR_1484 [cytosol] + 0.00429 prot_Q14739 [extracellular] => 14-demethyllanosterol [cytosol] + NADP+ [cytosol]. (No1), encoded by LBR.
- 14-demethyllanosterol + H+ + NADPH + O2 => pmet_HMR_1490 in the cytosol. (arm), encoded by MSMO1 or FAXDC2.
- pmet_HMR_1490 [cytosol] + 1.177e-05 prot_Q15800 [extracellular] => 4alpha-hydroxymethyl-4beta-methyl-5alpha-cholesta-8,24-dien-3beta-ol [cytosol] + H2O [cytosol] + NADP+ [cytosol]. (No1), encoded by MSMO1.
- 4alpha-hydroxymethyl-4beta-methyl-5alpha-cholesta-8,24-dien-3beta-ol + H+ + NADPH + O2 => pmet_HMR_1493 in the cytosol. (arm), encoded by MSMO1 or FAXDC2.
- 1.177e-05 prot_Q15800 [extracellular] + pmet_HMR_1493 [cytosol] => 4alpha-formyl-4beta-methyl-5alpha-cholesta-8,24-dien-3beta-ol [cytosol] + 2 H2O [cytosol] + NADP+ [cytosol]. (No1), encoded by MSMO1.
- 4alpha-formyl-4beta-methyl-5alpha-cholesta-8,24-dien-3beta-ol + H+ + NADPH + O2 => pmet_HMR_1494 in the cytosol. (arm), encoded by MSMO1 or FAXDC2.
- 1.177e-05 prot_Q15800 [extracellular] + pmet_HMR_1494 [cytosol] => 4alpha-carboxy-4beta-methyl-5alpha-cholesta-8,24-dien-3beta-ol [cytosol] + H2O [cytosol] + NADP+ [cytosol]. (No1), encoded by MSMO1.
- 4alpha-carboxy-4beta-methyl-5alpha-cholesta-8,24-dien-3beta-ol [cytosol] + NADP+ [cytosol] + 1.1067e-06 prot_Q15738 [extracellular] => 3-keto-4-methylzymosterol [cytosol] + CO2 [cytosol] + H+ [cytosol] + NADPH [cytosol]. (No1), encoded by NSDHL.
- 3-keto-4-methylzymosterol [cytosol] + 3 H+ [cytosol] + NADP+ [cytosol] + 4.7893e-05 prot_P56937 [extracellular] => 4alpha-methylzymosterol [cytosol] + NADPH [cytosol]. (No1), encoded by HSD17B7.
- 4alpha-methylzymosterol + H+ + NADPH + O2 => pmet_HMR_1502 in the cytosol. (arm), encoded by MSMO1 or FAXDC2.
- 1.177e-05 prot_Q15800 [extracellular] + pmet_HMR_1502 [cytosol] => 4alpha-hydroxymethyl-5alpha-cholesta-8,24-dien-3beta-ol [cytosol] + H2O [cytosol] + NADP+ [cytosol]. (No1), encoded by MSMO1.
- 4alpha-hydroxymethyl-5alpha-cholesta-8,24-dien-3beta-ol + H+ + NADPH + O2 => pmet_HMR_1503 in the cytosol. (arm), encoded by MSMO1 or FAXDC2.
- 1.177e-05 prot_Q15800 [extracellular] + pmet_HMR_1503 [cytosol] => 4alpha-formyl-5alpha-cholesta-8,24-dien-3beta-ol [cytosol] + 2 H2O [cytosol] + NADP+ [cytosol]. (No1), encoded by MSMO1.
- 4alpha-formyl-5alpha-cholesta-8,24-dien-3beta-ol + H+ + NADPH + O2 => pmet_HMR_1504 in the cytosol. (arm), encoded by MSMO1 or FAXDC2.
- 1.177e-05 prot_Q15800 [extracellular] + pmet_HMR_1504 [cytosol] => 4alpha-carboxy-5alpha-cholesta-8,24-dien-3beta-ol [cytosol] + H2O [cytosol] + NADP+ [cytosol]. (No1), encoded by MSMO1.
- 4alpha-carboxy-5alpha-cholesta-8,24-dien-3beta-ol [cytosol] + NADP+ [cytosol] + 1.1067e-06 prot_Q15738 [extracellular] => 5alpha-cholesta-8,24-dien-3-one [cytosol] + CO2 [cytosol] + H+ [cytosol] + NADPH [cytosol]. (No1), encoded by NSDHL.
- 5alpha-cholesta-8,24-dien-3-one [cytosol] + H+ [cytosol] + NADPH [cytosol] + 0.00038052 prot_P56937 [extracellular] => NADP+ [cytosol] + zymosterol [cytosol]. (No1), encoded by HSD17B7.
- zymosterol [cytosol] + 0.00065669 prot_Q15125 [extracellular] => 5alpha-cholesta-7,24-dien-3beta-ol [cytosol]. (No1), encoded by EBP.
- 5alpha-cholesta-7,24-dien-3beta-ol [cytosol] + H+ [cytosol] + NADPH [cytosol] + O2 [cytosol] + 0.00079365 prot_O75845 [extracellular] => 7-dehydrodesmosterol [cytosol] + 2 H2O [cytosol] + NADP+ [cytosol]. (No1), encoded by SC5D.
- 7-dehydrodesmosterol [cytosol] + H+ [cytosol] + NADPH [cytosol] + 0.50547 prot_Q9UBM7 [extracellular] => desmosterol [cytosol] + NADP+ [cytosol]. (No1), encoded by DHCR7.
- desmosterol [cytosol] + H+ [cytosol] + NADPH [cytosol] + 0.0016244 prot_Q15392 [extracellular] => cholesterol [cytosol] + NADP+ [cytosol]. (No1), encoded by DHCR24.
- 1.177e-05 prot_Q96IV6 [extracellular] + pmet_HMR_1504 [cytosol] => 4alpha-carboxy-5alpha-cholesta-8,24-dien-3beta-ol [cytosol] + H2O [cytosol] + NADP+ [cytosol]. (No2), encoded by FAXDC2.
- 1.177e-05 prot_Q96IV6 [extracellular] + pmet_HMR_1503 [cytosol] => 4alpha-formyl-5alpha-cholesta-8,24-dien-3beta-ol [cytosol] + 2 H2O [cytosol] + NADP+ [cytosol]. (No2), encoded by FAXDC2.
- 1.177e-05 prot_Q96IV6 [extracellular] + pmet_HMR_1502 [cytosol] => 4alpha-hydroxymethyl-5alpha-cholesta-8,24-dien-3beta-ol [cytosol] + H2O [cytosol] + NADP+ [cytosol]. (No2), encoded by FAXDC2.
- 4alpha-methylzymosterol [cytosol] + NADPH [cytosol] + 0.00038052 prot_P56937 [extracellular] => 3-keto-4-methylzymosterol [cytosol] + 3 H+ [cytosol] + NADP+ [cytosol]. (reversible) (No1), encoded by HSD17B7.
- 4alpha-carboxy-4beta-methyl-5alpha-cholesta-8,24-dien-3beta-ol [cytosol] + NAD+ [cytosol] + 1.5288e-07 prot_Q15738 [extracellular] => 3-keto-4-methylzymosterol [cytosol] + CO2 [cytosol] + H+ [cytosol] + NADH [cytosol]. (No1), encoded by NSDHL.
- 1.177e-05 prot_Q96IV6 [extracellular] + pmet_HMR_1494 [cytosol] => 4alpha-carboxy-4beta-methyl-5alpha-cholesta-8,24-dien-3beta-ol [cytosol] + H2O [cytosol] + NADP+ [cytosol]. (No2), encoded by FAXDC2.
- 1.177e-05 prot_Q96IV6 [extracellular] + pmet_HMR_1493 [cytosol] => 4alpha-formyl-4beta-methyl-5alpha-cholesta-8,24-dien-3beta-ol [cytosol] + 2 H2O [cytosol] + NADP+ [cytosol]. (No2), encoded by FAXDC2.
- pmet_HMR_1490 [cytosol] + 1.177e-05 prot_Q96IV6 [extracellular] => 4alpha-hydroxymethyl-4beta-methyl-5alpha-cholesta-8,24-dien-3beta-ol [cytosol] + H2O [cytosol] + NADP+ [cytosol]. (No2), encoded by FAXDC2.
- pmet_HMR_1484 [cytosol] + 0.00429 prot_O76062 [extracellular] => 14-demethyllanosterol [cytosol] + NADP+ [cytosol]. (No2), encoded by TM7SF2.